One subsystem of Stanieria-Cyanosphaera (paromita98/RECONSTRUCTION-OF-GENOME-SCALE-METABOLIC-MODEL), a genome-scale metabolic model of Stanieria cyanosphaera: 43 reactions and 5 genes.

- H2O + NADP + 2,5-Dioxopentanoate ⇌ 2 H+ + 2-Oxoglutarate + NADPH in the cytosol. 2,5-dioxopentanoate:NADP+ 5-oxidoreductase (EC 1.2.1.26), encoded by NC_019748_1_2866264_2867790. KEGG R00264; MetaNetX MNXR106443.
- NAD + Ethanol ⇌ H+ + NADH + Acetaldehyde in the cytosol. Ethanol:NAD+ oxidoreductase (EC 1.1.1.1), encoded by NC_019748_1_3754520_3757081 or NC_019748_1_3991164_3990058. KEGG R00754; MetaNetX MNXR95725.
- H2O + NAD + Acetaldehyde → 2 H+ + NADH + Acetate in the cytosol. Acetaldehyde:NAD+ oxidoreductase (EC 1.2.1.3, 1.1.1.70), encoded by NC_019748_1_2866264_2867790. KEGG R00710; MetaNetX MNXR95749.
- ATP + CoA + Acetate → PPi + H+ + AMP + Acetyl-CoA in the cytosol. Acetate:CoA ligase (AMP-forming) (EC 6.2.1.1), encoded by NC_019748_1_3292701_3294653. KEGG R00235; MetaNetX MNXR95413.
- ATP + Acetate → PPi + Acetyl adenylate in the cytosol. ATP:acetate adenylyltransferase (EC 6.2.1.1), encoded by NC_019748_1_3292701_3294653. KEGG R00316; MetaNetX MNXR105307.
- CoA + Acetyl adenylate → H+ + AMP + Acetyl-CoA in the cytosol. acetyl adenylate:CoA acetyltransferase (EC 6.2.1.1), encoded by NC_019748_1_3292701_3294653. KEGG R00236; MetaNetX MNXR105304.
- 2 H+ + NADH + beta-Alanine ⇌ H2O + NAD + 3-Aminopropanal in the cytosol. 3-aminopropanal:NAD+ oxidoreductase (EC 1.2.1.3, 1.1.1.70), encoded by NC_019748_1_2866264_2867790. KEGG R00904; MetaNetX MNXR95748.
- NAD + Glycerol ⇌ H+ + NADH + D-Glyceraldehyde in the cytosol. Glycerol:NAD+ oxidoreductase (EC 1.1.1.1), encoded by NC_019748_1_3754520_3757081 or NC_019748_1_3991164_3990058 or NC_019748_1_95174_94347. KEGG R01036; MetaNetX MNXR95709.
- H2O + NAD + D-Glyceraldehyde → 2 H+ + NADH + Glycerate in the cytosol. D-Glyceraldehyde:NAD+ oxidoreductase (EC 1.2.1.3, 1.1.1.70), encoded by NC_019748_1_2866264_2867790. KEGG R01752; MetaNetX MNXR100310.
- H2O + NADP + 4-Aminobutanal → 2 H+ + NADPH + GABA in the cytosol. 4-Aminobutyraldehyde:NAD+ oxidoreductase (EC 1.2.1.3, 1.1.1.70), encoded by NC_019748_1_2866264_2867790. KEGG R01986; MetaNetX MNXR94991.
- NAD + Retinol ⇌ H+ + NADH + Retinal in the cytosol. Retinol:NAD+ oxidoreductase (EC 1.1.1.1), encoded by NC_019748_1_3754520_3757081 or NC_019748_1_3991164_3990058. KEGG R02124; MetaNetX MNXR103439.
- H+ + NADH + Propanal ⇌ NAD + Optal in the cytosol. Propane-1,3-diol:NAD+ 1-oxidoreductase (EC 1.1.1.1), encoded by NC_019748_1_3754520_3757081 or NC_019748_1_3991164_3990058. KEGG R02377; MetaNetX MNXR95727.
- H2O + NAD + 4-Aminobutanal → 2 H+ + NADH + GABA in the cytosol. 4-aminobutanal:NAD+ 1-oxidoreductase (EC 1.2.1.3, 1.1.1.70), encoded by NC_019748_1_2866264_2867790. KEGG R02549; MetaNetX MNXR95191.
- NAD + 2-phenylethanol ⇌ H+ + NADH + alpha-Tolualdehyde in the cytosol. Phenylethylalcohol:NAD+ oxidoreductase (EC 1.1.1.1), encoded by NC_019748_1_3754520_3757081 or NC_019748_1_3991164_3990058. KEGG R02611; MetaNetX MNXR95722.
- H2O + NAD + Indoleacetaldehyde ⇌ 2 H+ + NADH + Indoleacetate in the cytosol. Indole-3-acetaldehyde:NAD+ oxidoreductase (EC 1.2.1.3, 1.1.1.70), encoded by NC_019748_1_2866264_2867790. KEGG R02678; MetaNetX MNXR95744.
- H2O + NAD + 2-Propyn-1-al ⇌ 2 H+ + NADH + Propynoate in the cytosol. 2-Propyn-1-al:NAD+ oxidoreductase (EC 1.2.1.3, 1.1.1.70), encoded by NC_019748_1_2866264_2867790. KEGG R02940; MetaNetX MNXR107839.
- 2 H2O + NAD + Glucurone → 3 H+ + NADH + D-Glucarate in the cytosol. D-Glucuronolactone:NAD+ oxidoreductase (EC 1.2.1.3, 1.1.1.70), encoded by NC_019748_1_2866264_2867790. KEGG R02957; MetaNetX MNXR95753.
- H2O + NAD + 4-Trimethylammoniobutanal ⇌ 2 H+ + NADH + gamma-butyrobetaine in the cytosol. 4-Trimethylammoniobutanal:NAD+ 1-oxidoreductase (EC 1.2.1.47), encoded by NC_019748_1_2866264_2867790. KEGG R03283; MetaNetX MNXR108074.
- H2O + NAD + Protocatechuatealdehyde ⇌ 2 H+ + NADH + Homoprotocatechuate in the cytosol. 3,4-Dihydroxyphenylacetaldehyde:NAD+ oxidoreductase (EC 1.2.1.3, 1.1.1.70), encoded by NC_019748_1_2866264_2867790. KEGG R03300; MetaNetX MNXR94831.
- H2O + NAD + 3-Oxo-2-methylpropanoate ⇌ 2 H+ + NADH + Methylmalonate in the cytosol. (S)-Methylmalonate semialdehyde:NAD+ oxidoreductase (EC 1.2.1.3, 1.1.1.70), encoded by NC_019748_1_2866264_2867790.
- H2O + NAD + Imidazole acetaldehyde ⇌ 2 H+ + NADH + 4-Imidazoleacetate in the cytosol. Imidazole acetaldehyde:NAD+ oxidoreductase (EC 1.2.1.3, 1.1.1.70), encoded by NC_019748_1_2866264_2867790. KEGG R04065; MetaNetX MNXR95745.
- NAD + Tyrosol ⇌ H+ + NADH + 4-Hydroxyphenylacetaldehyde in the cytosol. 4-Hydroxyphenylethanol:NAD+ oxidoreductase (EC 1.1.1.1), encoded by NC_019748_1_3754520_3757081 or NC_019748_1_3991164_3990058. KEGG R04304; MetaNetX MNXR108795.
- NAD + 5beta-Cholestane-3alpha,7alpha,26-triol ⇌ H+ + NADH + 3alpha,7alpha-Dihydroxy-5beta-cholestan-26-al in the cytosol. rxn03282 (EC 1.1.1.1), encoded by NC_019748_1_3754520_3757081 or NC_019748_1_3991164_3990058. KEGG R04805; MetaNetX MNXR109129.
- H2O + NAD + 3alpha,7alpha-Dihydroxy-5beta-cholestan-26-al ⇌ 2 H+ + NADH + 3alpha,7alpha-Dihydroxy-5beta-cholestanate in the cytosol. 3alpha,7alpha-Dihydroxy-5beta-cholestan-26-al:NAD+ oxidoreductase (EC 1.2.1.3, 1.1.1.70), encoded by NC_019748_1_2866264_2867790. KEGG R04506; MetaNetX MNXR108934.
- NAD + 3,4-Dihydroxyphenylethyleneglycol ⇌ H+ + NADH + 3,4-Dihydroxymandelaldehyde in the cytosol. 3,4-Dihydroxyphenylethyleneglycol:NAD+ oxidoreductase (EC 1.1.1.1), encoded by NC_019748_1_3754520_3757081 or NC_019748_1_3991164_3990058. KEGG R04880; MetaNetX MNXR94833.
- H2O + NAD + 3,4-Dihydroxymandelaldehyde ⇌ 2 H+ + NADH + Dihydroxymandelic acid in the cytosol. 3,4-Dihydroxymandelaldehyde:NAD+ oxidoreductase (EC 1.2.1.3, 1.1.1.70), encoded by NC_019748_1_2866264_2867790. KEGG R04882; MetaNetX MNXR109188.
- H2O + NAD + 3-Methoxy-4-hydroxyphenylglycolaldehyde ⇌ 2 H+ + NADH + Vanillylmandelic acid in the cytosol. 3-Methoxy-4-hydroxyphenylglycolaldehyde:NAD+ oxidoreductase (EC 1.2.1.3, 1.1.1.70), encoded by NC_019748_1_2866264_2867790. KEGG R04891; MetaNetX MNXR109196.
- H2O + NAD + 5-Hydroxyindoleacetaldehyde ⇌ 2 H+ + NADH + 5-Hydroxyindoleacetate in the cytosol. 5-Hydroxyindoleacetaldehyde:NAD+ oxidoreductase (EC 1.2.1.3, 1.1.1.70), encoded by NC_019748_1_2866264_2867790. KEGG R04903; MetaNetX MNXR109205.
- H2O + NAD + N4-Acetylaminobutanal ⇌ 2 H+ + NADH + 4-Acetamidobutanoate in the cytosol. N4-Acetylaminobutanal:NAD+ oxidoreductase (EC 1.2.1.3, 1.1.1.70), encoded by NC_019748_1_2866264_2867790. KEGG R05050; MetaNetX MNXR101805.
- H2O + NAD + 2-Chloroethanal ⇌ 2 H+ + NADH + Chloroacetic acid in the cytosol. Chloroacetaldehyde:NAD+ oxidoreductase (EC 1.2.1.3, 1.1.1.70), encoded by NC_019748_1_2866264_2867790. KEGG R05286; MetaNetX MNXR109457.
- NAD + Isoamyl alcohol ⇌ H+ + NADH + 3-Methylbutanal in the cytosol. 3-Methylbutanol:NAD(P) oxidoreductase (EC 1.1.1.1), encoded by NC_019748_1_3754520_3757081 or NC_019748_1_3991164_3990058. MetaNetX MNXR95720.
- H2O + NAD + Perillaldehyde ⇌ 2 H+ + NADH + Perillic acid in the cytosol. Aldehyde:NAD+ oxidoreductase (EC 1.2.1.3, 1.1.1.70), encoded by NC_019748_1_2866264_2867790. KEGG R06366; MetaNetX MNXR110183.
- NAD + 1-Naphthalenemethanol ⇌ H+ + NADH + 1-Naphthaldehyde in the cytosol. 1-hydroxymethylnaphthalene:NAD+ oxidoreductase (EC 1.1.1.1), encoded by NC_019748_1_3754520_3757081 or NC_019748_1_3991164_3990058. KEGG R06917; MetaNetX MNXR110642.
- NAD + (2-Naphthyl)methanol ⇌ H+ + NADH + 2-Naphthaldehyde in the cytosol. (2-naphthyl)methanol:NAD+ oxidoreductase (EC 1.1.1.1), encoded by NC_019748_1_3754520_3757081 or NC_019748_1_3991164_3990058. KEGG R06927; MetaNetX MNXR110652.
- H+ + NADH + Chloral hydrate → H2O + NAD + Trichloroethanol in the cytosol. Trichloroethanol:NAD+ oxidoreductase (EC 1.1.1.1), encoded by NC_019748_1_3754520_3757081 or NC_019748_1_3991164_3990058. KEGG R07105; MetaNetX MNXR110813.
- H2O + NAD + octanal ⇌ 2 H+ + NADH + octanoate in the cytosol. 1-octanal dehydrogenase (NAD+) (EC 1.2.1.3, 1.1.1.70), encoded by NC_019748_1_2866264_2867790. MetaNetX MNXR95760.
- H2O + NAD + 1-Octanal ⇌ 2 H+ + NADH + octanoate in the cytosol. fatty aldehyde dehydrogenase (EC 1.2.1.3, 1.1.1.70), encoded by NC_019748_1_2866264_2867790.
- H+ + NADH + Aldophosphamide ⇌ NAD + Alcophosphamide in the cytosol. alcophosphamide:NAD+ oxidoreductase (EC 1.1.1.1), encoded by NC_019748_1_3754520_3757081 or NC_019748_1_3991164_3990058. KEGG R08281; MetaNetX MNXR111836.
- NAD + 2-Phenyl-1,3-propanediol monocarbamate ⇌ H+ + NADH + 3-Carbamoyl-2-phenylpropionaldehyde in the cytosol. 2-phenyl-1,3-propanediol monocarbamate:NAD+ oxidoreductase (EC 1.1.1.1), encoded by NC_019748_1_3754520_3757081 or NC_019748_1_3991164_3990058. KEGG R08306; MetaNetX MNXR111858.
- NAD + 4-Hydroxy-5-phenyltetrahydro-1,3-oxazin-2-one ⇌ H+ + NADH + 5-Phenyl-1,3-oxazinane-2,4-dione in the cytosol. 4-hydroxy-5-phenyltetrahydro-1,3-oxazin-2-one:NAD+ oxidoreductase (EC 1.1.1.1), encoded by NC_019748_1_3754520_3757081 or NC_019748_1_3991164_3990058. KEGG R08310; MetaNetX MNXR111862.
- NAD + trans-3-Chloro-2-propene-1-ol ⇌ H+ + NADH + 3-Chloroallyl aldehyde in the cytosol. trans-3-Chloro-2-propene-1-ol:NAD+ oxidoreductase (EC 1.1.1.1), encoded by NC_019748_1_3754520_3757081 or NC_019748_1_3991164_3990058. KEGG R05233; MetaNetX MNXR109409.
- NAD + cis-3-Chloro-2-propene-1-ol ⇌ H+ + NADH + cis-3-Chloroallyl aldehyde in the cytosol. cis-3-Chloro-2-propene-1-ol:NAD+ oxidoreductase (EC 1.1.1.1), encoded by NC_019748_1_3754520_3757081 or NC_019748_1_3991164_3990058. KEGG R05234; MetaNetX MNXR109410.
- H2O + NAD + 3-Butyn-1-al ⇌ 2 H+ + NADH + 3-Butynoate in the cytosol. 3-Butyn-1-al:NAD+ oxidoreductase (EC 1.2.1.3, 1.1.1.70), encoded by NC_019748_1_2866264_2867790.

Subsystem: ethanol degradation II